Tyrosine metabolism in Lactiplantibacillus plantarum WCFS1
Subsystem of model_Lplantarum_diamond_auto (BioSystemsUM/merlinv4_paper), a genome-scale metabolic model of Lactiplantibacillus plantarum WCFS1. It holds 11 reactions and 7 genes.

1. L-Tyrosine + 2-Oxoglutarate <=> 3-(4-Hydroxyphenyl)pyruvate + L-Glutamate, EC 2.6.1.57, 2.6.1.5, 2.6.1.1, 2.6.1.9
   L-Tyrosine + 2-Oxoglutarate ⇌ L-Glutamate + 3-(4-Hydroxyphenyl)pyruvate  (inside)
   Genes: lp_2551 or lp_1410

2. (R)-3-(4-Hydroxyphenyl)lactate + NADP+ <=> 3-(4-Hydroxyphenyl)pyruvate + NADPH + H+, EC 1.1.1.237
   (R)-3-(4-Hydroxyphenyl)lactate + NADP+ ⇌ H+ + NADPH + 3-(4-Hydroxyphenyl)pyruvate  (inside)
   Genes: lp_1082

3. (R)-3-(4-Hydroxyphenyl)lactate + NAD+ <=> 3-(4-Hydroxyphenyl)pyruvate + NADH + H+, EC 1.1.1.237, 1.1.1.110
   (R)-3-(4-Hydroxyphenyl)lactate + NAD+ ⇌ H+ + NADH + 3-(4-Hydroxyphenyl)pyruvate  (inside)
   Genes: lp_1082

4. (R)-3-(3,4-Dihydroxyphenyl)lactate + NAD+ <=> 3-(3,4-Dihydroxyphenyl)pyruvate + NADH + H+, EC 1.1.1.237
   NAD+ + (R)-3-(3,4-Dihydroxyphenyl)lactate ⇌ H+ + 3-(3,4-Dihydroxyphenyl)pyruvate + NADH  (inside)
   Genes: lp_1082

5. (R)-3-(3,4-Dihydroxyphenyl)lactate + NADP+ <=> 3-(3,4-Dihydroxyphenyl)pyruvate + NADPH + H+, EC 1.1.1.237
   NADP+ + (R)-3-(3,4-Dihydroxyphenyl)lactate ⇌ H+ + 3-(3,4-Dihydroxyphenyl)pyruvate + NADPH  (inside)
   Genes: lp_1082

6. 3-Hydroxyphenylacetate + Oxygen + NADH + H+ <=> 3,4-Dihydroxyphenylacetate + NAD+ + H2O, EC 1.14.14.9
   Oxygen + H+ + NADH + 3-Hydroxyphenylacetate ⇌ H2O + 3,4-Dihydroxyphenylacetate + NAD+  (inside)
   Genes: lp_0070

7. 4-Hydroxyphenylacetate + Oxygen + NADH + H+ <=> 3,4-Dihydroxyphenylacetate + NAD+ + H2O, EC 1.14.14.9
   Oxygen + H+ + 4-Hydroxyphenylacetate + NADH ⇌ H2O + 3,4-Dihydroxyphenylacetate + NAD+  (inside)
   Genes: lp_0070

8. 3,4-Dihydroxyphenylethyleneglycol + NAD+ <=> 3,4-Dihydroxymandelaldehyde + NADH + H+, EC 1.1.1.1
   3,4-Dihydroxyphenylethyleneglycol + NAD+ ⇌ H+ + 3,4-Dihydroxymandelaldehyde + NADH  (inside)
   Genes: lp_3054 or lp_3662 or lp_1665

9. L-Dopachrome + 3,4-Dihydroxy-L-phenylalanine <=> 2-Carboxy-2,3-dihydro-5,6-dihydroxyindole + Dopaquinone
   L-Dopachrome + 3,4-Dihydroxy-L-phenylalanine ⇌ 2-Carboxy-2,3-dihydro-5,6-dihydroxyindole + Dopaquinone  (inside)

10. Dopaquinone <=> 2-Carboxy-2,3-dihydro-5,6-dihydroxyindole
   Dopaquinone ⇌ 2-Carboxy-2,3-dihydro-5,6-dihydroxyindole  (inside)

11. L-Dopachrome <=> 5,6-Dihydroxyindole + CO2
   L-Dopachrome ⇌ 5,6-Dihydroxyindole + CO2  (inside)